# De Novo Triacylglycerol Biosynthesis TG(14:1(9Z)/16:1(9Z)/22:0) (SMP0088447, PW089466)

Organism: Rattus norvegicus
Category: Metabolite Pathway / Metabolic

## Reactions and transport
1. NADH + Dihydroxyacetone phosphate + Hydrogen Ion => NAD + Glycerol 3-phosphate; enzyme: Glycerol-3-phosphate dehydrogenase [NAD(+)], cytoplasmic (Gpd1l)
2. Myristoleoyl-CoA + Glycerol 3-phosphate => Coenzyme A + LPA(14:1(9Z)/0:0); enzyme: Glycerol-3-phosphate acyltransferase 2, mitochondrial (Gpat2)
3. Transport: LPA(14:1(9Z)/0:0) [Mitochondrial Outer Membrane] => LPA(14:1(9Z)/0:0) [Endoplasmic Reticulum Membrane]
4. LPA(14:1(9Z)/0:0) + Palmitoleyl-CoA => Coenzyme A + PA(14:1(9Z)/16:1(9Z)); enzyme: 1-acylglycerol-3-phosphate O-acyltransferase 1
5. PA(14:1(9Z)/16:1(9Z)) + Water => Phosphate + DG(14:1(9Z)/16:1(9Z)/0:0); enzyme: Lipin 2
6. Docosanoyl-CoA + DG(14:1(9Z)/16:1(9Z)/0:0) => Coenzyme A + TG(14:1(9Z)/16:1(9Z)/22:0); enzyme: Diacylglycerol O-acyltransferase (Dgat1)

## Linked pathways
Glycolysis via Dihydroxyacetone phosphate

## Proteins
Glycerol-3-phosphate dehydrogenase [NAD(+)] (Gpd1l, D3ZAP9); Glycerol-3-phosphate acyltransferase 2, mitochondrial (Gpat2, D3ZI76); 1-acylglycerol-3-phosphate O-acyltransferase 1; Lipin 2; Diacylglycerol O-acyltransferase 1 (Dgat1, Q9ERM3)

## Metabolites
Coenzyme A; DG(14:1(9Z)/16:1(9Z)/0:0); Dihydroxyacetone phosphate; Docosanoyl-CoA; Glycerol 3-phosphate; Hydrogen Ion; LPA(14:1(9Z)/0:0); Myristoleoyl-CoA; NAD; NADH; PA(14:1(9Z)/16:1(9Z)); Palmitoleyl-CoA; Phosphate; TG(14:1(9Z)/16:1(9Z)/22:0); Water

## Description
A triglyceride (TG, triacylglycerol, TAG, or triacylglyceride) is an ester derived from glycerol and three fatty acids. Triglycerides are the main constituents of body fat in humans and other animals, as well as vegetable fat. They are also present in the blood to enable the bidirectional transference of adipose fat and blood glucose from the liver, and are a major component of human skin oils (Wikipedia). De novo biosynthesis of triglycerides is also known as the phosphatidic acid pathway, and it is mainly associated with the liver and adipose tissue. All membrane-localized enzymes are coloured dark green in the image. First, dihydroxyacetone phosphate (or glycerone phosphate) from glycolysis is used by the cytosolic enzyme glycerol-3-phosphate dehydrogenase [NAD(+)] to synthesize sn-glycerol 3-phosphate. Second, the mitochondrial outer membrane enzyme glycerol-3-phosphate acyltransferase esterifies an acyl-group to the sn-1 position of sn-glycerol 3-phosphate to form 1-acyl-sn-glycerol 3-phosphate (lysophosphatidic acid or LPA). The next three steps are localized to the endoplasmic reticulum membrane. The enzyme 1-acyl-sn-glycerol-3-phosphate acyltransferase converts LPA into phosphatidic acid (1,2-diacyl-sn-glycerol 3-phosphate) by esterifying an acyl-group to the sn-2 position of the glycerol backbone. Next, magnesium-dependent phosphatidate phosphatase catalyzes the conversion of phosphatidic acid into diacylglycerol. Last, the enzyme diacylglycerol O-acyltransferase synthesizes triacylglycerol from diacylglycerol and a fatty acyl-CoA.

## References
PMID 15057822, PMID 22673903